Cardiolipin Biosynthesis CL(a-15:0/i-19:0/a-21:0/i-22:0) (SMP0470104)

Organism: Homo sapiens
Category: Metabolite Pathway / Metabolic

Reactions among these elements:
1. Dihydroxyacetone phosphate + NADH => Glycerol 3-phosphate + NAD; catalyst: Glycerol-3-phosphate dehydrogenase [NAD(+)], cytoplasmic (GPD1)

Proteins:
Glycerol-3-phosphate dehydrogenase [NAD(+)], cytoplasmic (GPD1, P21695); 1-Acyl-sn-glycerol-3-phosphate acyltransferase epsilon (AGPAT5, Q9NUQ2); Phosphatidate cytidylyltransferase 2 (CDS2, O95674); CDP-diacylglycerol--glycerol-3-phosphate 3-phosphatidyltransferase, mitochondrial (PGS1, Q32NB8); Phosphatidylglycerophosphatase and protein-tyrosine phosphatase 1 (PTPMT1, Q8WUK0); Cardiolipin synthase (CRLS1, Q9UJA2); Glycerol-3-phosphate acyltransferase

Genes in the diagram:
GPAM

Metabolites:
Anteisopentadecanoyl-CoA; CDP-DG(a-15:0/i-19:0); CDP-DG(a-21:0/i-22:0); Coenzyme A; Cytidine monophosphate; Cytidine triphosphate; Dihydroxyacetone phosphate; Glycerol 3-phosphate; Hydrogen Ion; Isononadecanoyl-CoA; NAD; NADH; PG(16:0/16:0); Phosphate; Pyrophosphate; Water

Description:
Cardiolipin (CL) is an important component of the inner mitochondrial membrane where it constitutes about 20% of the total lipid composition. It is essential for the optimal function of numerous enzymes that are involved in mitochondrial energy metabolism (Wikipedia). Cardiolipin biosynthesis occurs mainly in the mitochondria, but there also exists an alternative synthesis route for CDP-diacylglycerol that takes place in the endoplasmic reticulum. This second route may supplement this pathway. All membrane-localized enzymes are coloured dark green in the image. First, dihydroxyacetone phosphate (or glycerone phosphate) from glycolysis is used by the cytosolic enzyme glycerol-3-phosphate dehydrogenase [NAD(+)] to synthesize sn-glycerol 3-phosphate. Second, the mitochondrial outer membrane enzyme glycerol-3-phosphate acyltransferase esterifies an acyl-group to the sn-1 position of sn-glycerol 3-phosphate to form 1-acyl-sn-glycerol 3-phosphate (lysophosphatidic acid or LPA). Third, the enzyme 1-acyl-sn-glycerol-3-phosphate acyltransferase converts LPA into phosphatidic acid (PA or 1,2-diacyl-sn-glycerol 3-phosphate) by esterifying an acyl-group to the sn-2 position of the glycerol backbone. PA is then transferred to the inner mitochondrial membrane to continue cardiolipin synthesis. Fourth, magnesium-dependent phosphatidate cytidylyltransferase catalyzes the conversion of PA into CDP-diacylglycerol. Fifth, CDP-diacylglycerol--glycerol-3-phosphate 3-phosphatidyltransferase synthesizes phosphatidylglycerophosphate (PGP). Sixth, phosphatidylglycerophosphatase and protein-tyrosine phosphatase dephosphorylates PGP to form phosphatidylglycerol (PG). Last, cardiolipin synthase catalyzes the synthesis of cardiolipin by transferring a phosphatidyl group from a second CDP-diacylglycerol to PG. It requires a divalent metal cation cofactor.

References:
PMID 16678169, PMID 21173190, PMID 22409430, PMID 18238778, PMID 24549054, PMID 7772607, PMID 14702039, PMID 17974005